beta-Alanine Metabolism (SMP0438177)

Organism: Alcaligenes faecalis subsp. faecalis NCIB 8687
Category: Metabolite Pathway / Metabolic
Propagated by homology from SMP0000915

Description:
Beta-Alanine metabolism starts as a product of aspartate metabolism. Aspartate is decarboxylated by aspartate 1-decarboxylase, releasing carbon dioxide and beta-alanine. Beta-Alanine is then metabolized through a pantothenate synthease resulting in pantothenic acid. Pantothenic acid then undergoes phosphorylation through an ATP-driven pantothenate kinase, resulting in D-4-phosphopantothenate. Pantothenate, vitamin B5, is a precursor for synthesis of 4'-phosphopantetheine moiety of coenzyme A and acyl carrier protein. Plants and microorganisms can synthesize pantothenate de novo, but animals must obtain it from diet. Enzymes of beta-alanine metabolism are targets for anti-microbial drugs.